2702.191 (emmamglass/Gardnerella_Pangenome): Methane metabolism
Organism: Gardnerella vaginalis
3 reactions and 3 genes.
The model file names no subsystems; reactions are grouped by the subsystem or pathway that their identifiers have in BiGG, VMH, KEGG or MetaCyc, so a group may be only a fragment of its pathway.
The model names genes by KEGG entries, such as gvg:HMPREF0421_21239. These are probably homologs, not this organism's own genes.

- D-arabino-6-Phospho-hex-3-ulose <-> D-fructose-6-phosphate in the cytosol. D-Arabino-Hex-3-Ulose-6-Phosphate Isomerase (EC 5.3.1.27), encoded by gvg:HMPREF0421_21239.
- Glycerone-phosphate + Glyceraldehyde3-phosphate <-> D-fructose-1,6-bisphosphate in the cytosol. Fructose-Bisphosphate Aldolase, Putative (EC 4.1.2.13), encoded by gvh:HMPREF9231_1338.
- CO2 + 3 H+ + Reducedferredoxin <-> CO + H2O + Oxidizedferredoxin in the cytosol. carbon-monoxide,water:ferredoxin oxidoreductase (EC 1.2.7.4), encoded by cthm:CFE_0172.

Genes: gvg:HMPREF0421_21239, gvh:HMPREF9231_1338, cthm:CFE_0172